folate transformations II in Phocaeicola vulgatus ATCC 8482
Subsystem of Generated by homology with MetaCyc database (JunGeng/Microbiota-D3), a genome-scale metabolic model of Phocaeicola vulgatus ATCC 8482. It holds 8 reactions and 9 genes.

- 5-METHYL-THF-GLU-N + L-homocysteine -> L-methionine + H4PteGlun in the system. cob(I)alamin-dependent methionine synthase (EC 2.1.1.13), encoded by metH [WP_005847467.1] or BVU_RS11360 [WP_011965540.1].
- L-serine + H4PteGlun <-> glycine + (-)CH2H4folate + H2O in the system. serine hydroxymethyltransferase;5,10-methylenetetrahydrofolate:glycine hydroxymethyltransferase (EC 2.1.2.1), encoded by glyA [WP_005841993.1].
- glycine + NAD+ + H4PteGlun <-> ammonium + CO2 + (-)CH2H4folate + NADH in the system. gcv system;glycine decarboxylase;glycine cleavage complex, encoded by gcvT [WP_005841683.1] or gcvP [WP_005846879.1].
- dUMP + (-)CH2H4folate -> DIHYDROFOLATE-GLU-N + dTMP in the system. dTMP synthase;thymidylate synthase;5,10-methylenetetrahydrofolate:dUMP C-methyltransferase (EC 2.1.1.45), encoded by BVU_RS09885 [WP_011965387.1].
- (-)CH2H4folate + NADP+ <-> 5-10-METHENYL-THF-GLU-N + NADPH in the system. NADP-dependent methylene tetrahydrofolate dehydrogenase;NADP+-dependent methylenetetrahydrofolate dehydrogenase;NADP-dependent methylenetetrahydrofolate dehydrogenase;5,10-methylenetetrahydrofolate:NADP+ oxidoreductase (EC 1.5.1.5), encoded by folD [WP_005848775.1].
- 5-10-METHENYL-THF-GLU-N + H2O -> N5-Formyl-THF-Glu-N + H+ in the system. 5,10-methenyltetrahydrofolate hydrolase, encoded by glyA [WP_005841993.1].
- 5-10-METHENYL-THF-GLU-N + H2O <-> FORMYL-THF-GLU-N + H+ in the system. methenyl tetrahydrofolate cyclohydrolase;methenyltetrahydrofolate cyclohydrolase;5,10-methenyltetrahydrofolate 5-hydrolase (decyclizing);5,10-methenyl-tetrahydropteroyl-[gamma-Glu] 5-hydrolase (decyclizing) (EC 3.5.4.9), encoded by BVU_RS01720 [WP_005840658.1] or folD [WP_005848775.1].
- ATP + formate + H4PteGlun <-> ADP + FORMYL-THF-GLU-N + phosphate in the system. formate--tetrahydrofolate ligase;formate:tetrahydrofolate ligase;formyltetrahydrofolate synthetase;formate:tetrahydropteroylpolyglutamate ligase;formate-tetrahydrofolate ligase (EC 6.3.4.3), encoded by BVU_RS15200 [WP_005846873.1].

Genes: metH, BVU_RS11360, glyA, gcvT, gcvP, BVU_RS15200, BVU_RS09885, folD, BVU_RS01720